Sulfur metabolism in Phenylobacterium zucineum (strain HLK1)
Subsystem of Path2Models BMID000000141376, a genome-scale metabolic model of Phenylobacterium zucineum (strain HLK1). It holds 13 reactions and 11 genes.
The model assigns no subsystems; reactions are grouped by the KEGG pathway of their KEGG reaction, so a group may be only a fragment of its pathway. Arrows are two-way because the pipeline did not curate directions.

1. O3-acetyl-L-serine:hydrogen-sulfide 2-amino-2-carboxyethyltransferase (MNXR30965_i), EC 2.5.1.47, 2.5.1.49, 2.5.1.65, 4.2.99.8
   acetate + L-cysteine zwitterion ⇌ O-acetyl-L-serine zwitterion + hydrogen sulfide  (intracellular)
   Genes: PHZ_c1628 or PHZ_c3357

2. acetyl-CoA:L-serine O-acetyltransferase (MNXR4808_i), EC 2.3.1.30
   CoA + O-acetyl-L-serine zwitterion ⇌ acetyl-CoA(4-) + L-serine  (intracellular)
   Genes: PHZ_c2225

3. O4-succinyl-L-homoserine:hydrogen sulfide S-(3-amino-3-carboxypropyl)transferase (MNXR32404_i), EC 2.5.1.-, 2.5.1.48, 4.2.99.9
   O-succinyl-L-homoserinate(1-) + hydrogen sulfide ⇌ homocysteine zwitterion + succinate(2-)  (intracellular)
   Genes: PHZ_c2936

4. Taurine, 2-oxoglutarate:O2 oxidoreductase (sulfite-forming) (MNXR4987_i), EC 1.14.11.17
   CO(2) + ammonioacetaldehyde + succinate(2-) + HSO(3)(-) ⇌ 2-oxoglutarate + taurine + dioxygen  (intracellular)
   Genes: PHZ_c0729 or PHZ_c0937

5. hydrogen-sulfide:NADP+ oxidoreductase (MNXR32737_i), EC 1.8.1.2, 1.8.2.2
   3 H2O + 3 NADP(+) + hydrogen sulfide ⇌ 3 H(+) + 3 NADPH + HSO(3)(-)  (intracellular)
   Genes: PHZ_c2042

6. adenosine 3',5'-bisphosphate,sulfite:oxidized-thioredoxin oxidoreductase (3'-phosphoadenosine-5'-phosphosulfate -forming) (MNXR4102_i), EC 1.8.4.8
   H(+) + thioredoxin disulfide + adenosine 3',5'-bisphosphate + HSO(3)(-) ⇌ thioredoxin + 3'-phosphoadenosine-5'-phosphosulfate  (intracellular)
   Genes: PHZ_c2040

7. ATP:adenylylsulfate 3'-phosphotransferase (MNXR513_i), EC 2.7.1.25
   H(+) + 3'-phosphoadenosine-5'-phosphosulfate + ADP ⇌ adenosine 5'-phosphosulfate + ATP  (intracellular)
   Genes: PHZ_c2264 or PHZ_c0294

8. ATP:sulfate adenylyltransferase (MNXR4764_i), EC 2.7.7.4
   H(+) + ATP + sulfate ⇌ diphosphate(3-) + adenosine 5'-phosphosulfate  (intracellular)
   Genes: PHZ_c2263 or PHZ_c2264

9. 3'-Phospho-5'-adenylyl sulfate 3'-phosphohydrolase (MNXR966_i), EC 3.1.3.7
   H2O + 3'-phosphoadenosine-5'-phosphosulfate ⇌ adenosine 5'-phosphosulfate + phosphate  (intracellular)
   Genes: PHZ_c0294 or PHZ_c2264

10. ADP:sulfate adenylyltransferase (MNXR4859_i), EC 2.7.7.5
   H(+) + sulfate + ADP ⇌ adenosine 5'-phosphosulfate + phosphate  (intracellular)
   Genes: PHZ_c2263 or PHZ_c2264

11. Adenylylsulfate sulfohydrolase (MNXR5457_i), EC 3.6.2.1
   H2O + adenosine 5'-phosphosulfate ⇌ 2 H(+) + AMP + sulfate  (intracellular)
   Genes: PHZ_c2263 or PHZ_c2264

12. Hydrogen-sulfide:ferredoxin oxidoreductase (MNXR56739_i), EC 1.8.7.1
   8 H(+) + 3 reduced ferredoxin + HSO(3)(-) ⇌ 3 oxidized ferredoxin + 3 H2O + hydrogen sulfide  (intracellular)
   Genes: PHZ_c2042

13. hydrogen-sulfide:acceptor oxidoreductase (MNXR56720_i), EC 1.8.99.1
   3 H2O + hydrogen sulfide + an oxidized electron acceptor ⇌ 6 H(+) + AH2 + HSO(3)(-)  (intracellular)
   Genes: PHZ_c2042